A KEGG organism pathway
Organism: Mycobacterium shigaense (Prokaryotes > Bacteria > Actinomycetota > Mycobacterium) (part 1 of 2)
Derived from the reference map by orthology, which does not show that the pathway is active here.

[Reaction sequence 1]
(1) Cob(II)yrinate a,c diamide => Adenosyl cobyrinate a,c diamide. 2 ATP + 2 Cob(II)yrinate a,c diamide + [Reduced NADPH---hemoprotein reductase] <=> 2 Triphosphate + 2 Adenosyl cobyrinate a,c diamide + [Oxidized NADPH---hemoprotein reductase] (R12184, EC 2.5.1.17). Catalysed by cob(I)alamin adenosyltransferase: MSG_03662; cob(I)alamin adenosyltransferase: cobO (MSG_01718).
(2) Adenosyl cobyrinate a,c diamide => Adenosyl cobyrinate hexaamide. Adenosyl cobyrinate a,c diamide + 4 L-Glutamine + 4 ATP + 4 H2O <=> Adenosyl cobyrinate hexaamide + 4 L-Glutamate + 4 Orthophosphate + 4 ADP (R05225, EC 6.3.5.10). Catalysed by adenosylcobyric acid synthase: cobQ (MSG_01707).
(3) Adenosyl cobyrinate hexaamide => Adenosyl cobinamide. ATP + Adenosyl cobyrinate hexaamide + (R)-1-Aminopropan-2-ol <=> ADP + Orthophosphate + Adenosyl cobinamide (R07302, EC 6.3.1.10). Catalysed by adenosylcobinamide-phosphate synthase: cobD (MSG_03141).
(4) Adenosyl cobinamide => Adenosyl cobinamide phosphate. Adenosyl cobinamide + ATP <=> Adenosyl cobinamide phosphate + ADP (R05221, EC 2.7.1.156). Catalysed by adenosylcobinamide kinase / adenosylcobinamide-phosphate guanylyltransferase: MSG_03100. Alternatively: Adenosyl cobinamide + GTP <=> Adenosyl cobinamide phosphate + GDP (R06558, EC 2.7.1.156). Catalysed by adenosylcobinamide kinase / adenosylcobinamide-phosphate guanylyltransferase: MSG_03100.
  Alternative to steps 3-4: Adenosyl cobyrinate hexaamide => Adenosyl cobinamide phosphate. Adenosyl cobyrinate hexaamide + D-1-Aminopropan-2-ol O-phosphate + ATP <=> Adenosyl cobinamide phosphate + ADP + Orthophosphate (R06529, EC 6.3.1.10). Catalysed by adenosylcobinamide-phosphate synthase: cobD.
(5) Adenosyl cobinamide phosphate => Adenosine-GDP-cobinamide. Adenosyl cobinamide phosphate + GTP <=> Adenosine-GDP-cobinamide + Diphosphate (R05222, EC 2.7.7.62). Catalysed by adenosylcobinamide kinase / adenosylcobinamide-phosphate guanylyltransferase: MSG_03100.
(6) New starting compound: Dimethylbenzimidazole => N1-(5-Phospho-alpha-D-ribosyl)-5,6-dimethylbenzimidazole. Nicotinate D-ribonucleotide + Dimethylbenzimidazole <=> Nicotinate + N1-(5-Phospho-alpha-D-ribosyl)-5,6-dimethylbenzimidazole + H+ (R04148, EC 2.4.2.21). Catalysed by nicotinate-nucleotide--dimethylbenzimidazole phosphoribosyltransferase: cobT (MSG_03101).
(7) N1-(5-Phospho-alpha-D-ribosyl)-5,6-dimethylbenzimidazole => alpha-Ribazole. N1-(5-Phospho-alpha-D-ribosyl)-5,6-dimethylbenzimidazole + H2O <=> alpha-Ribazole + Orthophosphate (R04594, EC 3.1.3.73). Catalysed by ribonuclease H / adenosylcobalamin/alpha-ribazole phosphatase: MSG_03133.
(8) Adenosine-GDP-cobinamide + alpha-Ribazole => Cobamide coenzyme. Cobamide coenzyme + GMP <=> Adenosine-GDP-cobinamide + alpha-Ribazole (R05223, EC 2.7.8.26). Catalysed by adenosylcobinamide-GDP ribazoletransferase: cobS (MSG_03102).

[Reaction sequence 2]
(1) L-Glutamyl-tRNA(Glu) => (S)-4-Amino-5-oxopentanoate. L-Glutamyl-tRNA(Glu) + NADPH + H+ <=> (S)-4-Amino-5-oxopentanoate + tRNA(Glu) + NADP+ (R04109, EC 1.2.1.70). Catalysed by glutamyl-tRNA reductase: hemA (MSG_00729).
(2) (S)-4-Amino-5-oxopentanoate => 5-Aminolevulinate. 5-Aminolevulinate <=> (S)-4-Amino-5-oxopentanoate (R02272, EC 5.4.3.8). Catalysed by glutamate-1-semialdehyde 2,1-aminomutase: hemL_1 (MSG_00747), hemL_2 (MSG_04342).
(3) 5-Aminolevulinate => Porphobilinogen. 2 5-Aminolevulinate <=> Porphobilinogen + 2 H2O (R00036, EC 4.2.1.24). Catalysed by porphobilinogen synthase: hemB (MSG_00732).
(4) Porphobilinogen => Hydroxymethylbilane. 4 Porphobilinogen + H2O <=> Hydroxymethylbilane + 4 Ammonia (R00084, EC 2.5.1.61). Catalysed by hydroxymethylbilane synthase: hemC (MSG_00730).
(5) Hydroxymethylbilane => Uroporphyrinogen III. Hydroxymethylbilane <=> Uroporphyrinogen III + H2O (R03165, EC 4.2.1.75). Catalysed by uroporphyrinogen-III synthase: MSG_00459; uroporphyrinogen III methyltransferase / synthase: hemD (MSG_00731).
(6) Uroporphyrinogen III => Coproporphyrinogen III. Uroporphyrinogen III <=> Coproporphyrinogen III + 4 CO2 (R03197, EC 4.1.1.37). Catalysed by uroporphyrinogen decarboxylase: hemE (MSG_01850).
(7) Coproporphyrinogen III => Coproporphyrin III. Coproporphyrinogen III + 3 Oxygen <=> Coproporphyrin III + 3 Hydrogen peroxide (R04178, EC 1.3.3.15). Catalysed by protoporphyrinogen/coproporphyrinogen III oxidase: hemY (MSG_01851).
(8) Coproporphyrin III => Fe-coproporphyrin III. Fe-coproporphyrin III + 2 H+ <=> Coproporphyrin III + Fe2+ (R11329, EC 4.99.1.9). Catalysed by protoporphyrin/coproporphyrin ferrochelatase: hemH (MSG_02158).
(9) Fe-coproporphyrin III => Heme. Fe-coproporphyrin III + 2 Hydrogen peroxide <=> Heme + 2 CO2 + 4 H2O (R11522, EC 1.3.98.5). Catalysed by hydrogen peroxide-dependent heme synthase: MSG_01852.

[Reaction sequence 3]
(1) L-Glutamyl-tRNA(Glu) => (S)-4-Amino-5-oxopentanoate. Reaction R04109 (hemA), as in step 1 of reaction sequence 2.
(2) (S)-4-Amino-5-oxopentanoate => 5-Aminolevulinate. Reaction R02272 (hemL_1, hemL_2), as in step 2 of reaction sequence 2.
(3) 5-Aminolevulinate => Porphobilinogen. Reaction R00036 (hemB), as in step 3 of reaction sequence 2.
(4) Porphobilinogen => Hydroxymethylbilane. Reaction R00084 (hemC), as in step 4 of reaction sequence 2.
(5) Hydroxymethylbilane => Uroporphyrinogen III. Reaction R03165 (MSG_00459, hemD), as in step 5 of reaction sequence 2.
(6) Uroporphyrinogen III => Precorrin 2. 2 S-Adenosyl-L-methionine + Uroporphyrinogen III <=> 2 S-Adenosyl-L-homocysteine + Precorrin 2 (R03194, EC 2.1.1.107). Catalysed by uroporphyrin-III C-methyltransferase / precorrin-2 dehydrogenase / sirohydrochlorin ferrochelatase: cysG (MSG_01720); uroporphyrinogen III methyltransferase / synthase: hemD.
(7) Precorrin 2 => Sirohydrochlorin. Precorrin 2 + NAD+ <=> Sirohydrochlorin + NADH + H+ (R03947, EC 1.3.1.76). Catalysed by uroporphyrin-III C-methyltransferase / precorrin-2 dehydrogenase / sirohydrochlorin ferrochelatase: cysG.
(8) Sirohydrochlorin => Siroheme. Siroheme + 2 H+ <=> Fe2+ + Sirohydrochlorin (R02864, EC 4.99.1.4). Catalysed by uroporphyrin-III C-methyltransferase / precorrin-2 dehydrogenase / sirohydrochlorin ferrochelatase: cysG.

[Reaction sequence 4]
(1) L-Aspartate => Iminoaspartate. L-Aspartate + Oxygen <=> Iminoaspartate + Hydrogen peroxide (R00481, EC 1.4.3.16). Catalysed by L-aspartate oxidase: nadB (MSG_02252). Alternatively: L-Aspartate + NAD+ <=> Iminoaspartate + NADH + H+ (R07410, EC 1.4.1.21). Catalysed by aspartate dehydrogenase: nadX (MSG_04191). Alternatively: L-Aspartate + NADP+ <=> Iminoaspartate + NADPH + H+ (R07407, EC 1.4.1.21). Catalysed by aspartate dehydrogenase: nadX.
(2) Iminoaspartate => Quinolinate. Quinolinate + 2 H2O + Orthophosphate <=> Iminoaspartate + Glycerone phosphate (R04292, EC 2.5.1.72). Catalysed by quinolinate synthase: nadA (MSG_02251).
(3) Quinolinate => Nicotinate D-ribonucleotide. Nicotinate D-ribonucleotide + Diphosphate + CO2 <=> Quinolinate + 5-Phospho-alpha-D-ribose 1-diphosphate (R03348, EC 2.4.2.19). Catalysed by nicotinate-nucleotide pyrophosphorylase (carboxylating): nadC (MSG_02253).
(4) Nicotinate D-ribonucleotide => Deamino-NAD+. ATP + Nicotinate D-ribonucleotide <=> Diphosphate + Deamino-NAD+ (R03005, EC 2.7.7.18). Catalysed by nicotinate-nucleotide adenylyltransferase: nadD (MSG_03422).
(5) Deamino-NAD+ => NAD+. ATP + Deamino-NAD+ + L-Glutamine + H2O <=> AMP + Diphosphate + NAD+ + L-Glutamate (R00257, EC 6.3.5.1). Catalysed by NAD+ synthase (glutamine-hydrolysing): nadE (MSG_03435).

[Reaction sequence 5]
(1) UMP <=> UDP. ATP + UMP <=> ADP + UDP (R00158, EC 2.7.4.22). Catalysed by uridylate kinase: pyrH (MSG_01692).
(2) UDP <=> UTP. ATP + UDP <=> ADP + UTP (R00156, EC 2.7.4.6). Catalysed by nucleoside-diphosphate kinase: ndkA (MSG_03450).
(3) UTP => CTP. ATP + UTP + Ammonia <=> ADP + Orthophosphate + CTP (R00571, EC 6.3.4.2). Catalysed by CTP synthase: pyrG (MSG_02371). Alternatively: ATP + UTP + L-Glutamine + H2O <=> ADP + Orthophosphate + CTP + L-Glutamate (R00573, EC 6.3.4.2). Catalysed by CTP synthase: pyrG.
(4) CTP <=> CDP. ATP + CDP <=> ADP + CTP (R00570, EC 2.7.4.6). Catalysed by nucleoside-diphosphate kinase: ndkA.

[Reaction sequence 6]
(1) L-Valine <=> 3-Methyl-2-oxobutanoic acid. L-Valine + 2-Oxoglutarate <=> 3-Methyl-2-oxobutanoic acid + L-Glutamate (R01214, EC 2.6.1.42). Catalysed by branched-chain amino acid aminotransferase: ilvE (MSG_03103).
(2) 3-Methyl-2-oxobutanoic acid => 2-Dehydropantoate. 5,10-Methylenetetrahydrofolate + 3-Methyl-2-oxobutanoic acid + H2O <=> Tetrahydrofolate + 2-Dehydropantoate (R01226, EC 2.1.2.11). Catalysed by 3-methyl-2-oxobutanoate hydroxymethyltransferase: panB (MSG_03127).
(3) 2-Dehydropantoate => (R)-Pantoate. (R)-Pantoate + NADP+ <=> 2-Dehydropantoate + NADPH + H+ (R02472, EC 1.1.1.169). Catalysed by 2-dehydropantoate 2-reductase: MSG_00112, MSG_01977.
(4) New starting compound: L-Aspartate => beta-Alanine. L-Aspartate <=> beta-Alanine + CO2 (R00489, EC 4.1.1.11). Catalysed by aspartate 1-decarboxylase: panD (MSG_04599).
(5) (R)-Pantoate + beta-Alanine => Pantothenate. ATP + (R)-Pantoate + beta-Alanine <=> AMP + Diphosphate + Pantothenate (R02473, EC 6.3.2.1). Catalysed by pantoate--beta-alanine ligase: panC (MSG_04600).

[Reaction sequence 7]
(1) Pantothenate => D-4'-Phosphopantothenate. ATP + Pantothenate <=> ADP + D-4'-Phosphopantothenate (R03018, EC 2.7.1.33). Catalysed by type I pantothenate kinase: coaA (MSG_03935); type III pantothenate kinase: coaX (MSG_04598).
(2) D-4'-Phosphopantothenate => (R)-4'-Phosphopantothenoyl-L-cysteine. CTP + D-4'-Phosphopantothenate + L-Cysteine <=> CMP + Diphosphate + (R)-4'-Phosphopantothenoyl-L-cysteine (R04231, EC 6.3.2.5). Catalysed by phosphopantothenoylcysteine decarboxylase / phosphopantothenate---cysteine ligase: dfp (MSG_02073).
(3) (R)-4'-Phosphopantothenoyl-L-cysteine => Pantetheine 4'-phosphate. (R)-4'-Phosphopantothenoyl-L-cysteine <=> Pantetheine 4'-phosphate + CO2 (R03269, EC 4.1.1.36). Catalysed by phosphopantothenoylcysteine decarboxylase / phosphopantothenate---cysteine ligase: dfp.
(4) Pantetheine 4'-phosphate => Dephospho-CoA. ATP + Pantetheine 4'-phosphate <=> Diphosphate + Dephospho-CoA (R03035, EC 2.7.7.3). Catalysed by pantetheine-phosphate adenylyltransferase: coaD (MSG_01614).
(5) Dephospho-CoA => CoA. ATP + Dephospho-CoA <=> ADP + CoA (R00130, EC 2.7.1.24). Catalysed by dephospho-CoA kinase: coaE (MSG_02292).

[Reaction sequence 8]
(1) Pimeloyl-[acyl-carrier protein] => 8-Amino-7-oxononanoate. Pimeloyl-[acyl-carrier protein] + L-Alanine <=> 8-Amino-7-oxononanoate + Acyl-carrier protein + CO2 (R10124, EC 2.3.1.47). Catalysed by 8-amino-7-oxononanoate synthase: bioF1 (MSG_02240).
(2) New starting compound: Pimeloyl-CoA => 8-Amino-7-oxononanoate. Pimeloyl-CoA + L-Alanine <=> 8-Amino-7-oxononanoate + CoA + CO2 (R03210, EC 2.3.1.47). Catalysed by 8-amino-7-oxononanoate synthase: bioF1.
(3) 8-Amino-7-oxononanoate => 7,8-Diaminononanoate. S-Adenosyl-L-methionine + 8-Amino-7-oxononanoate <=> S-Adenosyl-4-methylthio-2-oxobutanoate + 7,8-Diaminononanoate (R03231, EC 2.6.1.62). Catalysed by adenosylmethionine---8-amino-7-oxononanoate aminotransferase: bioA (MSG_02239).
(4) 7,8-Diaminononanoate => Dethiobiotin. ATP + 7,8-Diaminononanoate + CO2 <=> ADP + Orthophosphate + Dethiobiotin (R03182, EC 6.3.3.3). Catalysed by dethiobiotin synthetase: bioD (MSG_02241).
(5) Dethiobiotin => Biotin. Dethiobiotin + Sulfur donor + 2 S-Adenosyl-L-methionine + 2 e- + 2 H+ <=> Biotin + 2 L-Methionine + 2 5'-Deoxyadenosine (R01078, EC 2.8.1.6). Catalysed by biotin synthase: bioB (MSG_02247).

[Reaction sequence 9]
(1) IMP => N6-(1,2-Dicarboxyethyl)-AMP. GTP + IMP + L-Aspartate <=> GDP + Orthophosphate + N6-(1,2-Dicarboxyethyl)-AMP (R01135, EC 6.3.4.4). Catalysed by adenylosuccinate synthase: purA (MSG_00584).
(2) N6-(1,2-Dicarboxyethyl)-AMP => AMP. N6-(1,2-Dicarboxyethyl)-AMP <=> Fumarate + AMP (R01083, EC 4.3.2.2). Catalysed by adenylosuccinate lyase: purB (MSG_04419).
(3) AMP => ADP. ATP + AMP <=> 2 ADP (R00127, EC 2.7.4.3). Catalysed by adenylate kinase: adk (MSG_00956).
(4) ADP => ATP. ATP + NDP <=> ADP + Nucleoside triphosphate (R00331, EC 2.7.4.6). Catalysed by nucleoside-diphosphate kinase: ndkA.

[Reaction sequence 10]
(1) Octanoyl-[acp] => [Lipoyl-carrier protein E2]-N6-octanoyl-L-lysine. Octanoyl-[acp] + Lipoyl-carrier protein E2 <=> [Lipoyl-carrier protein E2]-N6-octanoyl-L-lysine + Acyl-carrier protein (R12427, EC 2.3.1.181). Catalysed by lipoyl(octanoyl) transferase: lipB (MSG_03111).
(2) [Lipoyl-carrier protein E2]-N6-octanoyl-L-lysine => Enzyme N6-(dihydrolipoyl)lysine. [Lipoyl-carrier protein E2]-N6-octanoyl-L-lysine + [Fe-S] cluster scaffold protein carrying a [4Fe-4S]2+ cluster + 2 S-Adenosyl-L-methionine + 2 Reduced [2Fe-2S] ferredoxin + 8 H+ <=> Enzyme N6-(dihydrolipoyl)lysine + [Fe-S] cluster scaffold protein + 2 Hydrogen sulfide + 4 Fe2+ + 2 L-Methionine + 2 5'-Deoxyadenosine + 2 Oxidized [2Fe-2S] ferredoxin (R12423, EC 2.8.1.8). Catalysed by lipoyl synthase: lipA_1 (MSG_03112).
(3) From the substrate of step 1: Octanoyl-[acp] => [Glycine cleavage system H]-N6-octanoyl-L-lysine. Octanoyl-[acp] + Glycine cleavage system H <=> [Glycine cleavage system H]-N6-octanoyl-L-lysine + Acyl-carrier protein (R12428, EC 2.3.1.181). Catalysed by lipoyl(octanoyl) transferase: lipB.
(4) [Glycine cleavage system H]-N6-octanoyl-L-lysine => Dihydrolipoylprotein. [Glycine cleavage system H]-N6-octanoyl-L-lysine + [Fe-S] cluster scaffold protein carrying a [4Fe-4S]2+ cluster + 2 S-Adenosyl-L-methionine + 2 Reduced [2Fe-2S] ferredoxin + 8 H+ <=> Dihydrolipoylprotein + [Fe-S] cluster scaffold protein + 2 Hydrogen sulfide + 4 Fe2+ + 2 L-Methionine + 2 5'-Deoxyadenosine + 2 Oxidized [2Fe-2S] ferredoxin (R12424, EC 2.8.1.8). Catalysed by lipoyl synthase: lipA_1.

[Reaction sequence 11]
(1) Uroporphyrinogen III => Precorrin 2. Reaction R03194 (cysG, hemD), as in step 6 of reaction sequence 3.
(2) Precorrin 2 => Precorrin 3A. S-Adenosyl-L-methionine + Precorrin 2 <=> S-Adenosyl-L-homocysteine + Precorrin 3A + H+ (R03948, EC 2.1.1.130). Catalysed by precorrin-2 C20-methyltransferase / precorrin-3B C17-methyltransferase: MSG_02948.
(3) Precorrin 3A => Precorrin 3B. Precorrin 3A + Oxygen + NADH + H+ <=> Precorrin 3B + NAD+ + H2O (R05217, EC 1.14.13.83). Catalysed by precorrin-3B synthase: cobG (MSG_02946).
(4) Precorrin 3B => Precorrin 4. S-Adenosyl-L-methionine + Precorrin 3B <=> S-Adenosyl-L-homocysteine + Precorrin 4 (R05180, EC 2.1.1.131). Catalysed by precorrin-2 C20-methyltransferase / precorrin-3B C17-methyltransferase: MSG_02948.
(5) Precorrin 4 => Precorrin 5. S-Adenosyl-L-methionine + Precorrin 4 <=> S-Adenosyl-L-homocysteine + Precorrin 5 (R05181, EC 2.1.1.133). Catalysed by precorrin-4/cobalt-precorrin-4 C11-methyltransferase: cobM (MSG_02953).
(6) Precorrin 5 => Precorrin 6X. Precorrin 6X + Acetate + S-Adenosyl-L-homocysteine <=> Precorrin 5 + S-Adenosyl-L-methionine + H2O (R05219, EC 2.1.1.152). Catalysed by precorrin-6A synthase: cobF (MSG_04097).
(7) Precorrin 6X => Precorrin 6Y. Precorrin 6Y + NADP+ <=> Precorrin 6X + NADPH + H+ (R05150, EC 1.3.1.54). Catalysed by precorrin-6A/cobalt-precorrin-6A reductase: cobK (MSG_02952).
(8) Precorrin 6Y => Precorrin 8X. 2 S-Adenosyl-L-methionine + Precorrin 6Y <=> 2 S-Adenosyl-L-homocysteine + Precorrin 8X + CO2 (R05149, EC 2.1.1.132). Catalysed by precorrin-6B C5,15-methyltransferase / cobalt-precorrin-6B C5,C15-methyltransferase: cobL (MSG_02954).
(9) Precorrin 8X <=> Hydrogenobyrinate (R05177, EC 5.4.99.61). Catalysed by precorrin-8X/cobalt-precorrin-8 methylmutase: cobH (MSG_02947).
(10) Hydrogenobyrinate => Hydrogenobyrinate a,c diamide. Hydrogenobyrinate + 2 L-Glutamine + 2 ATP + 2 H2O <=> Hydrogenobyrinate a,c diamide + 2 Orthophosphate + 2 L-Glutamate + 2 ADP (R05224, EC 6.3.5.9). Catalysed by cobyrinic acid a,c-diamide synthase: cobB_1 (MSG_01719).
(11) Hydrogenobyrinate a,c diamide => Cob(II)yrinate a,c diamide. Hydrogenobyrinate a,c diamide + Cobalt ion + ATP + H2O <=> Cob(II)yrinate a,c diamide + Orthophosphate + ADP + H+ (R05227, EC 6.6.1.2). Catalysed by cobaltochelatase CobN: cobN (MSG_02942).

[Reaction sequence 12 (genes listed for only part of it)]
(1) L-Glutamate => L-Glutamyl-tRNA(Glu). tRNA(Glu) + L-Glutamate + ATP <=> L-Glutamyl-tRNA(Glu) + Diphosphate + AMP (R05578, EC 6.1.1.17). Catalysed by glutamyl-tRNA synthetase: gltX (MSG_01580).
(2) L-Glutamyl-tRNA(Glu) => (S)-4-Amino-5-oxopentanoate. Reaction R04109 (hemA), as in step 1 of reaction sequence 2.
(3) (S)-4-Amino-5-oxopentanoate => 5-Aminolevulinate. Reaction R02272 (hemL_1, hemL_2), as in step 2 of reaction sequence 2.
(4) 5-Aminolevulinate => Porphobilinogen. Reaction R00036 (hemB), as in step 3 of reaction sequence 2.
(5) Porphobilinogen => Hydroxymethylbilane. Reaction R00084 (hemC), as in step 4 of reaction sequence 2.
(6) Hydroxymethylbilane => Uroporphyrinogen III. Reaction R03165 (MSG_00459, hemD), as in step 5 of reaction sequence 2.
(7) Uroporphyrinogen III => Coproporphyrinogen III. Reaction R03197 (hemE), as in step 6 of reaction sequence 2.
(8) Coproporphyrinogen III => Protoporphyrinogen IX. Reaction R03220 or R06895. No gene is listed for this step.
(9) Protoporphyrinogen IX => Protoporphyrin. Protoporphyrinogen IX + 3 Oxygen <=> Protoporphyrin + 3 Hydrogen peroxide (R03222, EC 1.3.3.4). Catalysed by protoporphyrinogen/coproporphyrinogen III oxidase: hemY.
(10) Protoporphyrin => Heme. Protoporphyrin + Fe2+ <=> Heme + 2 H+ (R00310, EC 4.98.1.1). Catalysed by protoporphyrin/coproporphyrin ferrochelatase: hemH.

[Reaction sequence 13 (genes listed for only part of it)]
(1) GTP => 2,5-Diamino-6-(5-phospho-D-ribosylamino)pyrimidin-4(3H)-one. GTP + 4 H2O <=> Formate + 2,5-Diamino-6-(5-phospho-D-ribosylamino)pyrimidin-4(3H)-one + 2 Orthophosphate (R00425, EC 3.5.4.25). Catalysed by 3,4-dihydroxy 2-butanone 4-phosphate synthase / GTP cyclohydrolase II: ribA (MSG_02093).
(2) 2,5-Diamino-6-(5-phospho-D-ribosylamino)pyrimidin-4(3H)-one => 5-Amino-6-(5'-phosphoribosylamino)uracil. 2,5-Diamino-6-(5-phospho-D-ribosylamino)pyrimidin-4(3H)-one + H2O <=> 5-Amino-6-(5'-phosphoribosylamino)uracil + Ammonia (R03459, EC 3.5.4.26). Catalysed by diaminohydroxyphosphoribosylaminopyrimidine deaminase / 5-amino-6-(5-phosphoribosylamino)uracil reductase: ribD_2 (MSG_02088).
(3) 5-Amino-6-(5'-phosphoribosylamino)uracil => 5-Amino-6-(5'-phospho-D-ribitylamino)uracil. 5-Amino-6-(5'-phospho-D-ribitylamino)uracil + NADP+ <=> 5-Amino-6-(5'-phosphoribosylamino)uracil + NADPH + H+ (R03458, EC 1.1.1.193). Catalysed by diaminohydroxyphosphoribosylaminopyrimidine deaminase / 5-amino-6-(5-phosphoribosylamino)uracil reductase: ribD_2.
(4) 5-Amino-6-(5'-phospho-D-ribitylamino)uracil => 5-Amino-6-(1-D-ribitylamino)uracil. Reaction R07280. No gene is listed for this step.
(5) New starting compound: D-Ribulose 5-phosphate => L-3,4-Dihydroxybutan-2-one 4-phosphate. D-Ribulose 5-phosphate <=> L-3,4-Dihydroxybutan-2-one 4-phosphate + Formate (R07281, EC 4.1.99.12). Catalysed by 3,4-dihydroxy 2-butanone 4-phosphate synthase / GTP cyclohydrolase II: ribA.
(6) 5-Amino-6-(1-D-ribitylamino)uracil + L-3,4-Dihydroxybutan-2-one 4-phosphate => 6,7-Dimethyl-8-(D-ribityl)lumazine. 5-Amino-6-(1-D-ribitylamino)uracil + L-3,4-Dihydroxybutan-2-one 4-phosphate <=> 6,7-Dimethyl-8-(D-ribityl)lumazine + 2 H2O + Orthophosphate (R04457, EC 2.5.1.78). Catalysed by 6,7-dimethyl-8-ribityllumazine synthase: ribH (MSG_02094).
(7) 6,7-Dimethyl-8-(D-ribityl)lumazine => Riboflavin. 2 6,7-Dimethyl-8-(D-ribityl)lumazine <=> Riboflavin + 5-Amino-6-(1-D-ribitylamino)uracil (R00066, EC 2.5.1.9). Catalysed by riboflavin synthase: ribE (MSG_02091).
(8) Riboflavin => FMN. ATP + Riboflavin <=> ADP + FMN (R00549, EC 2.7.1.26). Catalysed by riboflavin kinase / FMN adenylyltransferase: ribF (MSG_01743).
(9) FMN => FAD. ATP + FMN <=> Diphosphate + FAD (R00161, EC 2.7.7.2). Catalysed by riboflavin kinase / FMN adenylyltransferase: ribF.

[Reaction sequence 14 (genes listed for only part of it)]
(1) Chorismate <=> Isochorismate. Reaction R01717. No gene is listed for this step.
(2) Isochorismate => 2-Succinyl-5-enolpyruvyl-6-hydroxy-3-cyclohexene-1-carboxylate. Isochorismate + 2-Oxoglutarate <=> 2-Succinyl-5-enolpyruvyl-6-hydroxy-3-cyclohexene-1-carboxylate + CO2 (R08165, EC 2.2.1.9). Catalysed by 2-succinyl-5-enolpyruvyl-6-hydroxy-3-cyclohexene-1-carboxylate synthase: menD (MSG_00782).
(3) 2-Succinyl-5-enolpyruvyl-6-hydroxy-3-cyclohexene-1-carboxylate => (1R,6R)-6-Hydroxy-2-succinylcyclohexa-2,4-diene-1-carboxylate. Reaction R08166. No gene is listed for this step.

This pathway is Biosynthesis of cofactors - Mycobacterium shigaense.
KEGG pathway mshg01240
Class: Pathway map
